Glutathione metabolism in Alloprevotella tannerae ATCC 51259
Subsystem of 626522.11 (emmamglass/ProbioticsAndWomensHealth), a genome-scale metabolic model of Alloprevotella tannerae ATCC 51259. It holds 4 reactions and 5 genes.
The model file names no subsystems; reactions are grouped by the subsystem or pathway that their identifiers have in BiGG, VMH, KEGG or MetaCyc, so a group may be only a fragment of its pathway.
Gene identifiers with a prefix, such as nit:NAL212_2064, appear to be sequence matches in KEGG and can belong to other species.

reaction | equation | compartment | EC | gene rule | PMID
Cytosol Aminopeptidase | R-S-Cysteinylglycine + H2O <-> R-S-Alanine + Glycine | cytosol | 3.4.11.1, 3.4.11.2, 3.4.11.23 | nit:NAL212_2064 or alq:C7Y71_000565 or alq:C7Y71_004725 | -
L-cysteinylglycine dipeptidase | Cys-Gly + H2O <-> Glycine + L-Cysteine | cytosol | 3.4.11.1, 3.4.11.2, 3.4.11.23 | nit:NAL212_2064 or alq:C7Y71_000565 or alq:C7Y71_004725 | -
Isocitrate Dehydrogenase (Nadp+) | NADP + Isocitrate -> NADPH + CO2 + 2-Oxoglutarate | cytosol | 1.1.1.42 | pdt:Prede_1103 | -
GLUTATHIONE PEROXIDASE 6 | H2O2 + 2 GSH -> 2 H2O + Oxidized glutathione | cytosol | 1.11.1.9 | bhf:C3V43_06810 | -

Genes: nit:NAL212_2064, alq:C7Y71_000565, alq:C7Y71_004725, pdt:Prede_1103, bhf:C3V43_06810